Path2Models BMID000000141344: Vitamin B6 metabolism
Organism: Thermobaculum terrenum (strain ATCC BAA-798 / YNP1)
17 reactions and 10 genes.
The model assigns no subsystems; reactions are grouped by the KEGG pathway of their KEGG reaction, so a group may be only a fragment of its pathway. Arrows are two-way because the pipeline did not curate directions.

- H2O + pyridoxamine 5'-phosphate(1-) + dioxygen <-> NH4(+) + pyridoxal 5'-phosphate + hydrogen peroxide in the intracellular. Pyridoxamine-5'-phosphate:oxygen oxidoreductase (deaminating) (EC 1.4.3.5), encoded by Tter_0835 or MetaCyc_GHMJ_857_MONOMER.
- H2O + dioxygen + pyridoxaminium(1+) <-> NH4(+) + hydrogen peroxide + pyridoxal in the intracellular. Pyridoxamine:oxygen oxidoreductase (deaminating) (EC 1.4.3.5), encoded by Tter_0835.
- dioxygen + pyridoxine <-> hydrogen peroxide + pyridoxal in the intracellular. Pyridoxine:oxygen oxidoreductase (deaminating) (EC 1.1.3.12, 1.4.3.5), encoded by Tter_0835.
- H(+) + pyridoxal + NADPH <-> pyridoxine + NADP(+) in the intracellular. Pyridoxine:NADP+ 4-oxidoreductase (EC 1.1.1.65), encoded by Tter_0835.
- H(+) + pyridoxine 5'-phosphate(2-) + ADP <-> ATP + pyridoxine in the intracellular. ATP:pyridoxine 5'-phosphotransferase (EC 2.7.1.-, 2.7.1.35), no gene assigned.
- H(+) + pyridoxal 5'-phosphate + ADP <-> ATP + pyridoxal in the intracellular. ATP:pyridoxal 5'-phosphotransferase (EC 2.7.1.35), no gene assigned.
- H(+) + NADH(2-) + 4-pyridoxolactone <-> pyridoxal + NAD(+) in the intracellular. Pyridoxal:NAD+ 4-oxidoreductase (EC 1.1.1.107), encoded by MetaCyc_GHMJ_12_MONOMER.
- 2 H(+) + NADH(2-) + (2S)-2-amino-3-oxo-4-(phosphonatooxy)butanoate <-> 4-(phosphonooxy)-L-threonine + NAD(+) in the intracellular. NAD-dependent threonine 4-phosphate dehydrogenase (EC 1.1.1.262), encoded by Tter_2423 or MetaCyc_GHMJ_2484_MONOMER.
- H(+) + NADH(2-) + (R)-3-hydroxy-2-oxo-4-(phosphonatoooxy)butanoate <-> 4-O-phosphonato-D-erythronate(3-) + NAD(+) in the intracellular. 4-phospho-D-erythronate:NAD+ 2-oxidoreductase (EC 1.1.1.290), encoded by MetaCyc_GHMJ_1480_MONOMER.
- H2O + D-erythrose 4-phosphate(2-) + NAD(+) <-> 2 H(+) + NADH(2-) + 4-O-phosphonato-D-erythronate(3-) in the intracellular. D-erythrose 4-phosphate:NAD+ oxidoreductase (EC 1.2.1.72), encoded by MetaCyc_GHMJ_935_MONOMER.
- H2O + 4-(phosphonooxy)-L-threonine <-> 4-hydroxy-L-threonine + phosphate in the intracellular. O-Phospho-4-hydroxy-L-threonine phospho-lyase (adding water) (EC 4.2.3.1), encoded by Tter_0119.
- 2-oxoglutarate + 4-(phosphonooxy)-L-threonine <-> (R)-3-hydroxy-2-oxo-4-(phosphonatoooxy)butanoate + L-glutamate in the intracellular. O-Phospho-4-hydroxy-L-threonine:2-oxoglutarate aminotransferase (EC 2.6.1.52), no gene assigned.
- H(+) + pyridoxal 5'-phosphate + 3 H2O + L-glutamate + phosphate <-> D-ribulose 5-phosphate(2-) + L-glutamine zwitterion + D-glyceraldehyde 3-phosphate in the intracellular. Pyridoxal 5-phosphate synthase (EC 4.3.3.6), encoded by Tter_0035 or Tter_0036.
- dioxygen + pyridoxine 5'-phosphate(2-) <-> pyridoxal 5'-phosphate + hydrogen peroxide in the intracellular. Pyridoxine 5-phosphate:oxygen oxidoreductase (EC 1.4.3.5), encoded by Tter_0835 or MetaCyc_GHMJ_857_MONOMER.
- H(+) + pyridoxamine 5'-phosphate(1-) + ADP <-> ATP + pyridoxaminium(1+) in the intracellular. ATP:pyridoxal 5'-phosphotransferase (EC 2.7.1.35), no gene assigned.
- 2 H(+) + (2S)-2-amino-3-oxo-4-(phosphonatooxy)butanoate <-> 3-ammonio-2-oxopropyl phosphate(1-) + CO(2) in the intracellular. R07406 (EC 1.1.1.262), no gene assigned.
- H(+) + 2 H2O + pyridoxine 5'-phosphate(2-) + phosphate <-> 3-ammonio-2-oxopropyl phosphate(1-) + 1-deoxy-D-xylulose 5-phosphate(2-) in the intracellular. pyridoxine 5'-phosphate synthase (EC 2.6.99.2), no gene assigned.